Organism: Homo sapiens
Category: Metabolic

Description:
A triglyceride (TG, triacylglycerol, TAG, or triacylglyceride) is an ester derived from glycerol and three fatty acids. Triglycerides are the main constituents of body fat in humans and other animals, as well as vegetable fat. They are also present in the blood to enable the bidirectional transference of adipose fat and blood glucose from the liver, and are a major component of human skin oils. (Wikipedia) De novo biosynthesis of triglycerides is also known as the phosphatidic acid pathway, and it is mainly associated with the liver and adipose tissue. All membrane-localized enzymes are coloured dark green in the image. First, dihydroxyacetone phosphate (or glycerone phosphate) from glycolysis is used by the cytosolic enzyme glycerol-3-phosphate dehydrogenase [NAD(+)] to synthesize sn-glycerol 3-phosphate. Second, the mitochondrial outer membrane enzyme glycerol-3-phosphate acyltransferase esterifies an acyl-group to the sn-1 position of sn-glycerol 3-phosphate to form 1-acyl-sn-glycerol 3-phosphate (lysophosphatidic acid or LPA). The next three steps are localized to the endoplasmic reticulum membrane. The enzyme 1-acyl-sn-glycerol-3-phosphate acyltransferase converts LPA into phosphatidic acid (1,2-diacyl-sn-glycerol 3-phosphate) by esterifying an acyl-group to the sn-2 position of the glycerol backbone. Next, magnesium-dependent phosphatidate phosphatase catalyzes the conversion of phosphatidic acid into diacylglycerol. Last, the enzyme diacylglycerol O-acyltransferase synthesizes triacylglycerol from diacylglycerol and a fatty acyl-CoA.

Reactions and transport:
1. NADH + Dihydroxyacetone phosphate + Hydrogen Ion => NAD + Glycerol 3-phosphate; catalyst: Glycerol-3-phosphate dehydrogenase [NAD(+)], cytoplasmic (GPD1)
2. Anteisoheneicosanoyl-CoA + Glycerol 3-phosphate => Coenzyme A + LPA(a-21:0/0:0); catalyst: Glycerol-3-phosphate acyltransferase 1, mitochondrial (GPAM)
3. Tridecanoyl-CoA + LPA(a-21:0/0:0) => Coenzyme A + PA(a-21:0/13:0); catalyst: 1-acyl-sn-glycerol-3-phosphate acyltransferase alpha (AGPAT1)
4. PA(a-21:0/13:0) + Water => DG(a-21:0/13:0/0:0) + Phosphate; catalyst: Phosphatidate phosphatase LPIN1 (LPIN1)
5. DG(a-21:0/13:0/0:0) + Anteisopentacosanoyl-CoA => Coenzyme A + TG(a-21:0/13:0/a-25:0); catalyst: Diacylglycerol O-acyltransferase 1 (DGAT1)

Linked pathways:
Glycolysis via Dihydroxyacetone phosphate

Proteins:
Glycerol-3-phosphate acyltransferase 1, mitochondrial (GPAM, Q9HCL2); Glycerol-3-phosphate dehydrogenase [NAD(+)], cytoplasmic (GPD1, P21695); 1-acyl-sn-glycerol-3-phosphate acyltransferase alpha (AGPAT1, Q99943); Diacylglycerol O-acyltransferase 1 (DGAT1, O75907); Phosphatidate phosphatase LPIN1 (LPIN1, Q14693)

Metabolites:
Anteisoheneicosanoyl-CoA; Anteisopentacosanoyl-CoA; Coenzyme A; DG(a-21:0/13:0/0:0); Dihydroxyacetone phosphate; Glycerol 3-phosphate; Hydrogen Ion; LPA(a-21:0/0:0); NAD; NADH; PA(a-21:0/13:0); Phosphate; TG(a-21:0/13:0/a-25:0); Tridecanoyl-CoA; Water

References:
PMID 18238778, PMID 21873652, PMID 16214399, PMID 8944226, PMID 24549054, PMID 7772607, PMID 14702039, PMID 17974005

Pathway: De Novo Triacylglycerol Biosynthesis TG(a-21:0/13:0/a-25:0) (SMP0037939, PW038843)